Biosynthesis of cofactors - Burkholderia pseudomallei NAU35A-3 (part 1 of 2)
KEGG pathway bpsa01240
Organism: Burkholderia pseudomallei NAU35A-3 (Prokaryotes > Bacteria > Betaproteobacteria > Burkholderia)
Projected from a reference pathway through KEGG orthologs, so not all of it need apply to this organism.
Class: Pathway map

Heme biosynthesis, plants and bacteria, glutamate => heme (module M00121, complete in this genome)
(1) L-Glutamate => L-Glutamyl-tRNA(Glu). tRNA(Glu) + L-Glutamate + ATP <=> L-Glutamyl-tRNA(Glu) + Diphosphate + AMP (R05578, EC 6.1.1.17). Catalysed by glutamyl-tRNA synthetase: gltX (BBU_3369).
(2) L-Glutamyl-tRNA(Glu) => (S)-4-Amino-5-oxopentanoate. L-Glutamyl-tRNA(Glu) + NADPH + H+ <=> (S)-4-Amino-5-oxopentanoate + tRNA(Glu) + NADP+ (R04109, EC 1.2.1.70). Catalysed by glutamyl-tRNA reductase: hemA (BBU_2474).
(3) (S)-4-Amino-5-oxopentanoate => 5-Aminolevulinate. 5-Aminolevulinate <=> (S)-4-Amino-5-oxopentanoate (R02272, EC 5.4.3.8). Catalysed by glutamate-1-semialdehyde 2,1-aminomutase: hemL (BBU_2943), BBU_3824.
(4) 5-Aminolevulinate => Porphobilinogen. 2 5-Aminolevulinate <=> Porphobilinogen + 2 H2O (R00036, EC 4.2.1.24). Catalysed by porphobilinogen synthase: BBU_2363.
(5) Porphobilinogen => Hydroxymethylbilane. 4 Porphobilinogen + H2O <=> Hydroxymethylbilane + 4 Ammonia (R00084, EC 2.5.1.61). Catalysed by hydroxymethylbilane synthase: hemC (BBU_1165).
(6) Hydroxymethylbilane => Uroporphyrinogen III. Hydroxymethylbilane <=> Uroporphyrinogen III + H2O (R03165, EC 4.2.1.75). Catalysed by uroporphyrinogen III methyltransferase / synthase: BBU_1164.
(7) Uroporphyrinogen III => Coproporphyrinogen III. Uroporphyrinogen III <=> Coproporphyrinogen III + 4 CO2 (R03197, EC 4.1.1.37). Catalysed by uroporphyrinogen decarboxylase: hemE (BBU_2144).
(8) Coproporphyrinogen III => Protoporphyrinogen IX. Coproporphyrinogen III + Oxygen <=> Protoporphyrinogen IX + 2 CO2 + 2 H2O (R03220, EC 1.3.3.3). Catalysed by coproporphyrinogen III oxidase: BBU_1043. Alternatively: Coproporphyrinogen III + 2 S-Adenosyl-L-methionine <=> Protoporphyrinogen IX + 2 CO2 + 2 L-Methionine + 2 5'-Deoxyadenosine (R06895, EC 1.3.98.3). Catalysed by oxygen-independent coproporphyrinogen III oxidase: hemN (BBU_2918), hemN (BBU_3195).
(9) Protoporphyrinogen IX => Protoporphyrin. Protoporphyrinogen IX + 3 Oxygen <=> Protoporphyrin + 3 Hydrogen peroxide (R03222, EC 1.3.3.4). Catalysed by protoporphyrinogen/coproporphyrinogen III oxidase: BBU_4773. Alternatively: Protoporphyrinogen IX + 3 Acceptor <=> Protoporphyrin + 3 Reduced acceptor (R12605, EC 1.3.99.-). Catalysed by protoporphyrinogen IX oxidase: BBU_2624.
(10) Protoporphyrin => Heme. Protoporphyrin + Fe2+ <=> Heme + 2 H+ (R00310, EC 4.98.1.1). Catalysed by protoporphyrin/coproporphyrin ferrochelatase: hemH (BBU_2731).

Cobalamin biosynthesis, cobyrinate a,c-diamide => cobalamin (module M00122, complete in this genome)
(1) Cob(II)yrinate a,c diamide => Adenosyl cobyrinate a,c diamide. 2 ATP + 2 Cob(II)yrinate a,c diamide + [Reduced NADPH---hemoprotein reductase] <=> 2 Triphosphate + 2 Adenosyl cobyrinate a,c diamide + [Oxidized NADPH---hemoprotein reductase] (R12184, EC 2.5.1.17). Catalysed by cob(I)alamin adenosyltransferase: BBU_2719; cob(I)alamin adenosyltransferase: cobO (BBU_469).
(2) Adenosyl cobyrinate a,c diamide => Adenosyl cobyrinate hexaamide. Adenosyl cobyrinate a,c diamide + 4 L-Glutamine + 4 ATP + 4 H2O <=> Adenosyl cobyrinate hexaamide + 4 L-Glutamate + 4 Orthophosphate + 4 ADP (R05225, EC 6.3.5.10). Catalysed by adenosylcobyric acid synthase: cobQ (BBU_1193).
(3) Adenosyl cobyrinate hexaamide => Adenosyl cobinamide. ATP + Adenosyl cobyrinate hexaamide + (R)-1-Aminopropan-2-ol <=> ADP + Orthophosphate + Adenosyl cobinamide (R07302, EC 6.3.1.10). Catalysed by cobalamin biosynthesis protein CobC: BBU_1196; adenosylcobinamide-phosphate synthase: cobD (BBU_1195), BBU_3069.
(4) Adenosyl cobinamide => Adenosyl cobinamide phosphate. Adenosyl cobinamide + ATP <=> Adenosyl cobinamide phosphate + ADP (R05221, EC 2.7.1.156). Catalysed by adenosylcobinamide kinase / adenosylcobinamide-phosphate guanylyltransferase: BBU_1194. Alternatively: Adenosyl cobinamide + GTP <=> Adenosyl cobinamide phosphate + GDP (R06558, EC 2.7.1.156). Catalysed by adenosylcobinamide kinase / adenosylcobinamide-phosphate guanylyltransferase: BBU_1194.
- Alternative to steps 3-4: Adenosyl cobyrinate hexaamide => Adenosyl cobinamide phosphate. Adenosyl cobyrinate hexaamide + D-1-Aminopropan-2-ol O-phosphate + ATP <=> Adenosyl cobinamide phosphate + ADP + Orthophosphate (R06529, EC 6.3.1.10). Catalysed by cobalamin biosynthesis protein CobC: BBU_1196; adenosylcobinamide-phosphate synthase: cobD, BBU_3069.
(5) Adenosyl cobinamide phosphate => Adenosine-GDP-cobinamide. Adenosyl cobinamide phosphate + GTP <=> Adenosine-GDP-cobinamide + Diphosphate (R05222, EC 2.7.7.62). Catalysed by adenosylcobinamide kinase / adenosylcobinamide-phosphate guanylyltransferase: BBU_1194.
(6) New starting compound: Dimethylbenzimidazole => N1-(5-Phospho-alpha-D-ribosyl)-5,6-dimethylbenzimidazole. Nicotinate D-ribonucleotide + Dimethylbenzimidazole <=> Nicotinate + N1-(5-Phospho-alpha-D-ribosyl)-5,6-dimethylbenzimidazole + H+ (R04148, EC 2.4.2.21). Catalysed by nicotinate-nucleotide--dimethylbenzimidazole phosphoribosyltransferase: cobT (BBU_1201).
(7) N1-(5-Phospho-alpha-D-ribosyl)-5,6-dimethylbenzimidazole => alpha-Ribazole. N1-(5-Phospho-alpha-D-ribosyl)-5,6-dimethylbenzimidazole + H2O <=> alpha-Ribazole + Orthophosphate (R04594, EC 3.1.3.73). Catalysed by alpha-ribazole phosphatase: cobC (BBU_1199).
(8) Adenosine-GDP-cobinamide + alpha-Ribazole => Cobamide coenzyme. Cobamide coenzyme + GMP <=> Adenosine-GDP-cobinamide + alpha-Ribazole (R05223, EC 2.7.8.26). Catalysed by adenosylcobinamide-GDP ribazoletransferase: BBU_1200.

Ubiquinone biosynthesis, prokaryotes, chorismate (+ polyprenyl-PP) => ubiquinol (module M00117, complete in this genome)
(1) Chorismate <=> 4-Hydroxybenzoate. 4-Hydroxybenzoate + Pyruvate <=> Chorismate (R01302, EC 4.1.3.40). Catalysed by chorismate lyase: BBU_1099, BBU_3885.
(2) 4-Hydroxybenzoate + all-trans-Polyprenyl diphosphate => 4-Hydroxy-3-polyprenylbenzoate. all-trans-Polyprenyl diphosphate + 4-Hydroxybenzoate <=> 4-Hydroxy-3-polyprenylbenzoate + Diphosphate (R05000, EC 2.5.1.39). Catalysed by 4-hydroxybenzoate polyprenyltransferase: ubiA (BBU_2699).
(3) 4-Hydroxy-3-polyprenylbenzoate => 2-Polyprenylphenol. 2-Polyprenylphenol + CO2 <=> 4-Hydroxy-3-polyprenylbenzoate (R04985, EC 4.1.1.98). Catalysed by 4-hydroxy-3-polyprenylbenzoate decarboxylase: ubiD (BBU_2935); flavin prenyltransferase: BBU_2470.
(4) 2-Polyprenylphenol => 2-Polyprenyl-6-hydroxyphenol. 2-Polyprenylphenol + NADPH + H+ + Oxygen <=> 2-Polyprenyl-6-hydroxyphenol + NADP+ + H2O (R08768, EC 1.14.13.240). Catalysed by 2-polyprenylphenol 6-hydroxylase: BBU_2490.
(5) 2-Polyprenyl-6-hydroxyphenol => 2-Polyprenyl-6-methoxyphenol. 2-Polyprenyl-6-hydroxyphenol + S-Adenosyl-L-methionine <=> 2-Polyprenyl-6-methoxyphenol + S-Adenosyl-L-homocysteine (R08769, EC 2.1.1.222). Catalysed by 2-polyprenyl-6-hydroxyphenyl methylase / 3-demethylubiquinone-9 3-methyltransferase: ubiG (BBU_3031).
(6) 2-Polyprenyl-6-methoxyphenol => 2-Methoxy-6-all-trans-polyprenyl-1,4-benzoquinol. 2-Polyprenyl-6-methoxyphenol + Oxygen <=> 2-Methoxy-6-all-trans-polyprenyl-1,4-benzoquinol + H2O (R12658, EC 1.14.13.-). Catalysed by 2-octaprenyl-6-methoxyphenol hydroxylase: BBU_2667.
(7) 2-Methoxy-6-all-trans-polyprenyl-1,4-benzoquinol => 5-Methoxy-2-methyl-3-(all-trans-polyprenyl)benzene-1,4-diol. S-Adenosyl-L-methionine + 2-Methoxy-6-all-trans-polyprenyl-1,4-benzoquinol <=> S-Adenosyl-L-homocysteine + 5-Methoxy-2-methyl-3-(all-trans-polyprenyl)benzene-1,4-diol (R09737, EC 2.1.1.201). Catalysed by demethylmenaquinone methyltransferase / 2-methoxy-6-polyprenyl-1,4-benzoquinol methylase: BBU_1514.
(8) 5-Methoxy-2-methyl-3-(all-trans-polyprenyl)benzene-1,4-diol => 3-Demethylubiquinol. 5-Methoxy-2-methyl-3-(all-trans-polyprenyl)benzene-1,4-diol + Reduced acceptor + Oxygen <=> 3-Demethylubiquinol + Acceptor + H2O (R12067, EC 1.14.99.60). Catalysed by 3-demethoxyubiquinol 3-hydroxylase: BBU_2520.
(9) 3-Demethylubiquinol => Ubiquinol. S-Adenosyl-L-methionine + 3-Demethylubiquinol <=> S-Adenosyl-L-homocysteine + Ubiquinol (R12657, EC 2.1.1.64). Catalysed by 2-polyprenyl-6-hydroxyphenyl methylase / 3-demethylubiquinone-9 3-methyltransferase: ubiG.

Tetrahydrofolate biosynthesis, GTP => THF (module M00126, complete in this genome)
(1) GTP => Formamidopyrimidine nucleoside triphosphate. GTP + H2O <=> Formamidopyrimidine nucleoside triphosphate (R00428, EC 3.5.4.16). Catalysed by GTP cyclohydrolase IA: folE (BBU_3592), BBU_4520, BBU_4808; GTP cyclohydrolase IB: folE2 (BBU_4254).
(2) Formamidopyrimidine nucleoside triphosphate => 2,5-Diaminopyrimidine nucleoside triphosphate. Formamidopyrimidine nucleoside triphosphate + H2O <=> 2,5-Diaminopyrimidine nucleoside triphosphate + Formate (R05046, EC 3.5.4.16). Catalysed by GTP cyclohydrolase IA: folE, BBU_4520, BBU_4808; GTP cyclohydrolase IB: folE2.
(3) 2,5-Diaminopyrimidine nucleoside triphosphate <=> 2,5-Diamino-6-(5'-triphosphoryl-3',4'-trihydroxy-2'-oxopentyl)-amino-4-oxopyrimidine (R05048, EC 3.5.4.16). Catalysed by GTP cyclohydrolase IA: folE, BBU_4520, BBU_4808; GTP cyclohydrolase IB: folE2.
(4) 2,5-Diamino-6-(5'-triphosphoryl-3',4'-trihydroxy-2'-oxopentyl)-amino-4-oxopyrimidine => 7,8-Dihydroneopterin 3'-triphosphate. 7,8-Dihydroneopterin 3'-triphosphate + H2O <=> 2,5-Diamino-6-(5'-triphosphoryl-3',4'-trihydroxy-2'-oxopentyl)-amino-4-oxopyrimidine (R04639, EC 3.5.4.16). Catalysed by GTP cyclohydrolase IA: folE, BBU_4520, BBU_4808; GTP cyclohydrolase IB: folE2.
(5) 7,8-Dihydroneopterin 3'-triphosphate => Dihydroneopterin phosphate. 7,8-Dihydroneopterin 3'-triphosphate + H2O <=> Dihydroneopterin phosphate + Diphosphate (R04638, EC 3.6.1.67). Catalysed by dihydroneopterin triphosphate diphosphatase: BBU_1506.
(6) Dihydroneopterin phosphate => 7,8-Dihydroneopterin. Reaction R04621. No gene is listed for this step.
- Alternative to steps 5-6: 7,8-Dihydroneopterin 3'-triphosphate => 7,8-Dihydroneopterin. 7,8-Dihydroneopterin 3'-triphosphate + 3 H2O <=> 7,8-Dihydroneopterin + 3 Orthophosphate (R04620, EC 3.1.3.1). Catalysed by alkaline phosphatase: BBU_1763, BBU_1764.
(7) 7,8-Dihydroneopterin => 6-(Hydroxymethyl)-7,8-dihydropterin. 7,8-Dihydroneopterin <=> Glycolaldehyde + 6-(Hydroxymethyl)-7,8-dihydropterin (R03504, EC 4.1.2.25). Catalysed by 7,8-dihydroneopterin aldolase/epimerase/oxygenase: BBU_1824, BBU_4676.
(8) 6-(Hydroxymethyl)-7,8-dihydropterin => 6-Hydroxymethyl-7,8-dihydropterin diphosphate. ATP + 6-(Hydroxymethyl)-7,8-dihydropterin <=> AMP + 6-Hydroxymethyl-7,8-dihydropterin diphosphate (R03503, EC 2.7.6.3). Catalysed by 2-amino-4-hydroxy-6-hydroxymethyldihydropteridine diphosphokinase: folK (BBU_2740).
(9) From the product of step 7: 6-(Hydroxymethyl)-7,8-dihydropterin => Dihydropteroate. 6-(Hydroxymethyl)-7,8-dihydropterin + 4-Aminobenzoate <=> Dihydropteroate + H2O (R03066, EC 2.5.1.15). Catalysed by dihydropteroate synthase: folP (BBU_836).
(10) From the product of step 8: 6-Hydroxymethyl-7,8-dihydropterin diphosphate => Dihydropteroate. 6-Hydroxymethyl-7,8-dihydropterin diphosphate + 4-Aminobenzoate <=> Diphosphate + Dihydropteroate (R03067, EC 2.5.1.15). Catalysed by dihydropteroate synthase: folP.
(11) Dihydropteroate => Dihydrofolate. ATP + Dihydropteroate + L-Glutamate <=> ADP + Orthophosphate + Dihydrofolate (R02237, EC 6.3.2.12, 6.3.2.17). Catalysed by dihydrofolate synthase / folylpolyglutamate synthase: folC (BBU_4333).
(12) Dihydrofolate <=> Tetrahydrofolate. Tetrahydrofolate + NAD+ <=> Dihydrofolate + NADH + H+ (R00936, EC 1.5.1.3). Catalysed by dihydrofolate reductase: BBU_3077. Alternatively: Tetrahydrofolate + NADP+ <=> Dihydrofolate + NADPH + H+ (R00939, EC 1.5.1.3). Catalysed by dihydrofolate reductase: BBU_3077.

NAD biosynthesis, aspartate => quinolinate => NAD (module M00115, complete in this genome)
(1) L-Aspartate => Iminoaspartate. L-Aspartate + Oxygen <=> Iminoaspartate + Hydrogen peroxide (R00481, EC 1.4.3.16). Catalysed by L-aspartate oxidase: nadB (BBU_1264). Alternatively: L-Aspartate + NAD+ <=> Iminoaspartate + NADH + H+ (R07410, EC 1.4.1.21). Catalysed by aspartate dehydrogenase: BBU_5128. Alternatively: L-Aspartate + NADP+ <=> Iminoaspartate + NADPH + H+ (R07407, EC 1.4.1.21). Catalysed by aspartate dehydrogenase: BBU_5128.
(2) Iminoaspartate => Quinolinate. Quinolinate + 2 H2O + Orthophosphate <=> Iminoaspartate + Glycerone phosphate (R04292, EC 2.5.1.72). Catalysed by quinolinate synthase: nadA (BBU_1266).
(3) Quinolinate => Nicotinate D-ribonucleotide. Nicotinate D-ribonucleotide + Diphosphate + CO2 <=> Quinolinate + 5-Phospho-alpha-D-ribose 1-diphosphate (R03348, EC 2.4.2.19). Catalysed by nicotinate-nucleotide pyrophosphorylase (carboxylating): nadC (BBU_1265).
(4) Nicotinate D-ribonucleotide => Deamino-NAD+. ATP + Nicotinate D-ribonucleotide <=> Diphosphate + Deamino-NAD+ (R03005, EC 2.7.7.18). Catalysed by nicotinate-nucleotide adenylyltransferase: BBU_1044.
(5) Deamino-NAD+ => NAD+. ATP + Deamino-NAD+ + Ammonia <=> AMP + Diphosphate + NAD+ (R00189, EC 6.3.1.5). Catalysed by NAD+ synthase: nadE (BBU_4553). Alternatively: ATP + Deamino-NAD+ + L-Glutamine + H2O <=> AMP + Diphosphate + NAD+ + L-Glutamate (R00257, EC 6.3.5.1). Catalysed by NAD+ synthase (glutamine-hydrolysing): nadE (BBU_1155).

Ubiquinone biosynthesis, O2-independent, prokaryotes, chorismate (+ polyprenyl-PP) => ubiquinol (module M00989, complete in this genome)
(1) Chorismate <=> 4-Hydroxybenzoate. Reaction R01302 (BBU_1099, BBU_3885), as in step 1 of module M00117.
(2) 4-Hydroxybenzoate + all-trans-Polyprenyl diphosphate => 4-Hydroxy-3-polyprenylbenzoate. Reaction R05000 (ubiA), as in step 2 of module M00117.
(3) 4-Hydroxy-3-polyprenylbenzoate => 2-Polyprenylphenol. Reaction R04985 (ubiD, BBU_2470), as in step 3 of module M00117.
(4) 2-Polyprenylphenol => 2-Polyprenyl-6-hydroxyphenol. 2-Polyprenylphenol + Prephenate + Acceptor <=> 2-Polyprenyl-6-hydroxyphenol + Phenylpyruvate + CO2 + Reduced acceptor (R13439, EC 1.97.1.15). Catalysed by 2-(all-trans-polyprenyl)phenol 6-hydroxylase (prephenate) UbiU: BBU_3199; 2-(all-trans-polyprenyl)phenol 6-hydroxylase (prephenate) UbiV: BBU_3200.
(5) 2-Polyprenyl-6-hydroxyphenol => 2-Polyprenyl-6-methoxyphenol. Reaction R08769 (ubiG), as in step 5 of module M00117.
(6) 2-Polyprenyl-6-methoxyphenol => 2-Methoxy-6-all-trans-polyprenyl-1,4-benzoquinol. 2-Polyprenyl-6-methoxyphenol + Prephenate + Acceptor <=> 2-Methoxy-6-all-trans-polyprenyl-1,4-benzoquinol + Phenylpyruvate + CO2 + Reduced acceptor (R13440, EC 1.97.1.15). Catalysed by 2-(all-trans-polyprenyl)phenol 6-hydroxylase (prephenate) UbiU: BBU_3199; 2-(all-trans-polyprenyl)phenol 6-hydroxylase (prephenate) UbiV: BBU_3200.
(7) 2-Methoxy-6-all-trans-polyprenyl-1,4-benzoquinol => 5-Methoxy-2-methyl-3-(all-trans-polyprenyl)benzene-1,4-diol. Reaction R09737 (BBU_1514), as in step 7 of module M00117.
(8) 5-Methoxy-2-methyl-3-(all-trans-polyprenyl)benzene-1,4-diol => 3-Demethylubiquinol. 5-Methoxy-2-methyl-3-(all-trans-polyprenyl)benzene-1,4-diol + Prephenate + Acceptor <=> 3-Demethylubiquinol + Phenylpyruvate + CO2 + Reduced acceptor (R13441, EC 1.97.1.15). Catalysed by 2-(all-trans-polyprenyl)phenol 6-hydroxylase (prephenate) UbiU: BBU_3199; 2-(all-trans-polyprenyl)phenol 6-hydroxylase (prephenate) UbiV: BBU_3200.
(9) 3-Demethylubiquinol => Ubiquinol. Reaction R12657 (ubiG), as in step 9 of module M00117.

Pyrimidine ribonucleotide biosynthesis, UMP => UDP/UTP,CDP/CTP (module M00052, complete in this genome)
(1) UMP <=> UDP. ATP + UMP <=> ADP + UDP (R00158, EC 2.7.4.22). Catalysed by uridylate kinase: pyrH (BBU_4).
(2) UDP <=> UTP. ATP + UDP <=> ADP + UTP (R00156, EC 2.7.4.6). Catalysed by nucleoside-diphosphate kinase: BBU_206.
(3) UTP => CTP. ATP + UTP + Ammonia <=> ADP + Orthophosphate + CTP (R00571, EC 6.3.4.2). Catalysed by CTP synthase: pyrG (BBU_3291). Alternatively: ATP + UTP + L-Glutamine + H2O <=> ADP + Orthophosphate + CTP + L-Glutamate (R00573, EC 6.3.4.2). Catalysed by CTP synthase: pyrG.
(4) CTP <=> CDP. ATP + CDP <=> ADP + CTP (R00570, EC 2.7.4.6). Catalysed by nucleoside-diphosphate kinase: BBU_206.

Pantothenate biosynthesis, valine/L-aspartate => pantothenate (module M00119, complete in this genome)
(1) L-Valine <=> 3-Methyl-2-oxobutanoic acid. L-Valine + 2-Oxoglutarate <=> 3-Methyl-2-oxobutanoic acid + L-Glutamate (R01214, EC 2.6.1.42). Catalysed by branched-chain amino acid aminotransferase: ilvE (BBU_1386), ilvE (BBU_4204).
(2) 3-Methyl-2-oxobutanoic acid => 2-Dehydropantoate. 5,10-Methylenetetrahydrofolate + 3-Methyl-2-oxobutanoic acid + H2O <=> Tetrahydrofolate + 2-Dehydropantoate (R01226, EC 2.1.2.11). Catalysed by 3-methyl-2-oxobutanoate hydroxymethyltransferase: panB (BBU_2738).
(3) 2-Dehydropantoate => (R)-Pantoate. (R)-Pantoate + NADP+ <=> 2-Dehydropantoate + NADPH + H+ (R02472, EC 1.1.1.169). Catalysed by 2-dehydropantoate 2-reductase: BBU_1295, BBU_1336, BBU_92.
(4) New starting compound: L-Aspartate => beta-Alanine. L-Aspartate <=> beta-Alanine + CO2 (R00489, EC 4.1.1.11). Catalysed by aspartate 1-decarboxylase: panD (BBU_1190).
(5) (R)-Pantoate + beta-Alanine => Pantothenate. ATP + (R)-Pantoate + beta-Alanine <=> AMP + Diphosphate + Pantothenate (R02473, EC 6.3.2.1). Catalysed by pantoate--beta-alanine ligase: panC (BBU_1189).

Coenzyme A biosynthesis, pantothenate => CoA (module M00120, complete in this genome)
(1) Pantothenate => D-4'-Phosphopantothenate. ATP + Pantothenate <=> ADP + D-4'-Phosphopantothenate (R03018, EC 2.7.1.33). Catalysed by type III pantothenate kinase: coaX (BBU_1726).
(2) D-4'-Phosphopantothenate => (R)-4'-Phosphopantothenoyl-L-cysteine. CTP + D-4'-Phosphopantothenate + L-Cysteine <=> CMP + Diphosphate + (R)-4'-Phosphopantothenoyl-L-cysteine (R04231, EC 6.3.2.5). Catalysed by phosphopantothenoylcysteine decarboxylase / phosphopantothenate---cysteine ligase: coaBC (BBU_1274).
(3) (R)-4'-Phosphopantothenoyl-L-cysteine => Pantetheine 4'-phosphate. (R)-4'-Phosphopantothenoyl-L-cysteine <=> Pantetheine 4'-phosphate + CO2 (R03269, EC 4.1.1.36). Catalysed by phosphopantothenoylcysteine decarboxylase / phosphopantothenate---cysteine ligase: coaBC.
(4) Pantetheine 4'-phosphate => Dephospho-CoA. ATP + Pantetheine 4'-phosphate <=> Diphosphate + Dephospho-CoA (R03035, EC 2.7.7.3). Catalysed by pantetheine-phosphate adenylyltransferase: coaD (BBU_1604).
(5) Dephospho-CoA => CoA. ATP + Dephospho-CoA <=> ADP + CoA (R00130, EC 2.7.1.24). Catalysed by dephospho-CoA kinase: coaE (BBU_2545).

Biotin biosynthesis, pimeloyl-ACP/CoA => biotin (module M00123, complete in this genome)
(1) Pimeloyl-[acyl-carrier protein] => 8-Amino-7-oxononanoate. Pimeloyl-[acyl-carrier protein] + L-Alanine <=> 8-Amino-7-oxononanoate + Acyl-carrier protein + CO2 (R10124, EC 2.3.1.47). Catalysed by 8-amino-7-oxononanoate synthase: bioF (BBU_1758).
(2) New starting compound: Pimeloyl-CoA => 8-Amino-7-oxononanoate. Pimeloyl-CoA + L-Alanine <=> 8-Amino-7-oxononanoate + CoA + CO2 (R03210, EC 2.3.1.47). Catalysed by 8-amino-7-oxononanoate synthase: bioF.
(3) 8-Amino-7-oxononanoate => 7,8-Diaminononanoate. S-Adenosyl-L-methionine + 8-Amino-7-oxononanoate <=> S-Adenosyl-4-methylthio-2-oxobutanoate + 7,8-Diaminononanoate (R03231, EC 2.6.1.62). Catalysed by adenosylmethionine---8-amino-7-oxononanoate aminotransferase: bioA (BBU_1757).
(4) 7,8-Diaminononanoate => Dethiobiotin. ATP + 7,8-Diaminononanoate + CO2 <=> ADP + Orthophosphate + Dethiobiotin (R03182, EC 6.3.3.3). Catalysed by dethiobiotin synthetase: bioD (BBU_1759).
(5) Dethiobiotin => Biotin. Dethiobiotin + Sulfur donor + 2 S-Adenosyl-L-methionine + 2 e- + 2 H+ <=> Biotin + 2 L-Methionine + 2 5'-Deoxyadenosine (R01078, EC 2.8.1.6). Catalysed by biotin synthase: bioB (BBU_1760).

Molybdenum cofactor biosynthesis, GTP => molybdenum cofactor (module M00880, complete in this genome)
(1) GTP => (8S)-3',8-Cyclo-7,8-dihydroguanosine 5'-triphosphate. GTP + S-Adenosyl-L-methionine + Reduced acceptor <=> (8S)-3',8-Cyclo-7,8-dihydroguanosine 5'-triphosphate + 5'-Deoxyadenosine + L-Methionine + Acceptor (R09394, EC 4.1.99.22). Catalysed by GTP 3',8-cyclase: moaA (BBU_3105).
(2) (8S)-3',8-Cyclo-7,8-dihydroguanosine 5'-triphosphate => Precursor Z. (8S)-3',8-Cyclo-7,8-dihydroguanosine 5'-triphosphate + H2O <=> Precursor Z + Diphosphate (R11372, EC 4.6.1.17). Catalysed by cyclic pyranopterin monophosphate synthase: moaC (BBU_1393).
(3) Precursor Z => Molybdopterin. Precursor Z + 2 Thiocarboxy-[sulfur-carrier protein] <=> Molybdopterin + 2 Sulfur-carrier protein (R09395, EC 2.8.1.12). Catalysed by molybdopterin synthase catalytic subunit: BBU_178.
(4) Molybdopterin => Adenylated molybdopterin. ATP + Molybdopterin <=> Diphosphate + Adenylated molybdopterin (R09726, EC 2.7.7.75). Catalysed by molybdopterin adenylyltransferase: BBU_3074.
(5) Adenylated molybdopterin => Molybdoenzyme molybdenum cofactor. Adenylated molybdopterin + Molybdate <=> Molybdoenzyme molybdenum cofactor + AMP + H2O (R09735, EC 2.10.1.1). Catalysed by molybdopterin molybdotransferase: BBU_176, BBU_3103.

Adenine ribonucleotide biosynthesis, IMP => ADP,ATP (module M00049, complete in this genome)
(1) IMP => N6-(1,2-Dicarboxyethyl)-AMP. GTP + IMP + L-Aspartate <=> GDP + Orthophosphate + N6-(1,2-Dicarboxyethyl)-AMP (R01135, EC 6.3.4.4). Catalysed by adenylosuccinate synthase: purA (BBU_220).
(2) N6-(1,2-Dicarboxyethyl)-AMP => AMP. N6-(1,2-Dicarboxyethyl)-AMP <=> Fumarate + AMP (R01083, EC 4.3.2.2). Catalysed by adenylosuccinate lyase: purB (BBU_2631).
(3) AMP => ADP. ATP + AMP <=> 2 ADP (R00127, EC 2.7.4.3). Catalysed by adenylate kinase: adk (BBU_1305).
(4) ADP => ATP. ATP + NDP <=> ADP + Nucleoside triphosphate (R00331, EC 2.7.4.6). Catalysed by nucleoside-diphosphate kinase: BBU_206.

Lipoic acid biosynthesis, plants and bacteria, octanoyl-ACP => dihydrolipoyl-E2/H (module M00881, complete in this genome)
(1) Octanoyl-[acp] => [Lipoyl-carrier protein E2]-N6-octanoyl-L-lysine. Octanoyl-[acp] + Lipoyl-carrier protein E2 <=> [Lipoyl-carrier protein E2]-N6-octanoyl-L-lysine + Acyl-carrier protein (R12427, EC 2.3.1.181). Catalysed by lipoyl(octanoyl) transferase: lipB (BBU_1710).
(2) [Lipoyl-carrier protein E2]-N6-octanoyl-L-lysine => Enzyme N6-(dihydrolipoyl)lysine. [Lipoyl-carrier protein E2]-N6-octanoyl-L-lysine + [Fe-S] cluster scaffold protein carrying a [4Fe-4S]2+ cluster + 2 S-Adenosyl-L-methionine + 2 Reduced [2Fe-2S] ferredoxin + 8 H+ <=> Enzyme N6-(dihydrolipoyl)lysine + [Fe-S] cluster scaffold protein + 2 Hydrogen sulfide + 4 Fe2+ + 2 L-Methionine + 2 5'-Deoxyadenosine + 2 Oxidized [2Fe-2S] ferredoxin (R12423, EC 2.8.1.8). Catalysed by lipoyl synthase: lipA (BBU_1709).
(3) From the substrate of step 1: Octanoyl-[acp] => [Glycine cleavage system H]-N6-octanoyl-L-lysine. Octanoyl-[acp] + Glycine cleavage system H <=> [Glycine cleavage system H]-N6-octanoyl-L-lysine + Acyl-carrier protein (R12428, EC 2.3.1.181). Catalysed by lipoyl(octanoyl) transferase: lipB.
(4) [Glycine cleavage system H]-N6-octanoyl-L-lysine => Dihydrolipoylprotein. [Glycine cleavage system H]-N6-octanoyl-L-lysine + [Fe-S] cluster scaffold protein carrying a [4Fe-4S]2+ cluster + 2 S-Adenosyl-L-methionine + 2 Reduced [2Fe-2S] ferredoxin + 8 H+ <=> Dihydrolipoylprotein + [Fe-S] cluster scaffold protein + 2 Hydrogen sulfide + 4 Fe2+ + 2 L-Methionine + 2 5'-Deoxyadenosine + 2 Oxidized [2Fe-2S] ferredoxin (R12424, EC 2.8.1.8). Catalysed by lipoyl synthase: lipA.

Glutathione biosynthesis, glutamate => glutathione (module M00118, complete in this genome)
(1) L-Glutamate => gamma-L-Glutamyl-L-cysteine. ATP + L-Glutamate + L-Cysteine <=> ADP + Orthophosphate + gamma-L-Glutamyl-L-cysteine (R00894, EC 6.3.2.2). Catalysed by glutamate---cysteine ligase: gshA (BBU_1687), gshA (BBU_1998).
(2) gamma-L-Glutamyl-L-cysteine => Glutathione. ATP + gamma-L-Glutamyl-L-cysteine + Glycine <=> ADP + Orthophosphate + Glutathione (R00497, EC 6.3.2.3). Catalysed by glutathione synthase: gshB (BBU_1686).

Cobalamin biosynthesis, anaerobic, uroporphyrinogen III => sirohydrochlorin => cobyrinate a,c-diamide (module M00924, partly present)
(1) Uroporphyrinogen III => Precorrin 2. 2 S-Adenosyl-L-methionine + Uroporphyrinogen III <=> 2 S-Adenosyl-L-homocysteine + Precorrin 2 (R03194, EC 2.1.1.107). Catalysed by uroporphyrin-III C-methyltransferase: cobA (BBU_1218), cobA (BBU_4811); uroporphyrinogen III methyltransferase / synthase: BBU_1164.
(2) Precorrin 2 => Sirohydrochlorin. Reaction R03947. No gene is listed for this step.
(3) Sirohydrochlorin => Cobalt-sirohydrochlorin. Sirohydrochlorin + Cobalt ion <=> Cobalt-sirohydrochlorin + 2 H+ (R05807, EC 4.99.1.3). Catalysed by sirohydrochlorin cobaltochelatase: BBU_1217.
(4) Cobalt-sirohydrochlorin => Cobalt-factor III. Cobalt-sirohydrochlorin + S-Adenosyl-L-methionine <=> Cobalt-factor III + S-Adenosyl-L-homocysteine (R05808, EC 2.1.1.151). Catalysed by precorrin-2/cobalt-factor-2 C20-methyltransferase: cobI (BBU_458).
(5) Cobalt-factor III => Cobalt-precorrin 4. S-Adenosyl-L-methionine + Cobalt-factor III + Reduced acceptor <=> S-Adenosyl-L-homocysteine + Cobalt-precorrin 4 + Acceptor (R11580, EC 2.1.1.272). Catalysed by cobalt-precorrin 5A hydrolase / cobalt-factor III methyltransferase / precorrin-3B C17-methyltransferase: cobJ (BBU_459).
(6) Cobalt-precorrin 4 => Cobalt-precorrin 5A. Cobalt-precorrin 4 + S-Adenosyl-L-methionine <=> Cobalt-precorrin 5A + S-Adenosyl-L-homocysteine (R05810, EC 2.1.1.271). Catalysed by precorrin-4/cobalt-precorrin-4 C11-methyltransferase: cobM (BBU_452).
(7) Cobalt-precorrin 5A => Cobalt-precorrin 5B. Cobalt-precorrin 5A + H2O <=> Cobalt-precorrin 5B + Acetaldehyde (R07772, EC 3.7.1.12). Catalysed by cobalt-precorrin 5A hydrolase: BBU_468; cobalt-precorrin 5A hydrolase / cobalt-factor III methyltransferase / precorrin-3B C17-methyltransferase: cobJ.
(8) Cobalt-precorrin 5B => Cobalt-precorrin 6. Cobalt-precorrin 5B + S-Adenosyl-L-methionine <=> Cobalt-precorrin 6 + S-Adenosyl-L-homocysteine (R07773, EC 2.1.1.195). Catalysed by cobalt-precorrin-5B (C1)-methyltransferase: cbiD (BBU_454).
(9) Cobalt-precorrin 6 => Cobalt-dihydro-precorrin 6. Cobalt-precorrin 6 + NADH + H+ <=> Cobalt-dihydro-precorrin 6 + NAD+ (R05812, EC 1.3.1.106). Catalysed by precorrin-6A/cobalt-precorrin-6A reductase: BBU_453.
(10) Cobalt-dihydro-precorrin 6 => Cobalt-precorrin 7. Cobalt-dihydro-precorrin 6 + S-Adenosyl-L-methionine <=> Cobalt-precorrin 7 + S-Adenosyl-L-homocysteine + CO2 (R07774, EC 2.1.1.196). Catalysed by precorrin-6B C5,15-methyltransferase / cobalt-precorrin-6B C5,C15-methyltransferase: cbiT (BBU_455).
